One subsystem of AGORA2 Streptococcus thermophilus LMG 18311, a genome-scale metabolic model of Streptococcus thermophilus LMG 18311, version 2.01: 4 reactions and 4 genes.

1. Adenine Phosphoribosyltransferase, EC 2.4.2.7, 2.4.2.8
   Adenine + 5-Phospho-alpha-D-ribose 1-diphosphate -> AMP + Diphosphate  (cytosol)
   Genes: 264199.4.peg.1205

2. Guanine Phosphoribosyltransferase, EC 2.4.2.22, 2.4.2.7, 2.4.2.8
   Guanine + 5-Phospho-alpha-D-ribose 1-diphosphate -> GMP + Diphosphate  (cytosol)
   Genes: 264199.4.peg.12

3. Hypoxanthine Phosphoribosyltransferase (Hypoxanthine), EC 2.4.2.8
   Hypoxanthine + 5-Phospho-alpha-D-ribose 1-diphosphate -> IMP + Diphosphate  (cytosol)
   Genes: 264199.4.peg.12

4. uracil phosphoribosyltransferase, EC 2.4.2.9
   5-Phospho-alpha-D-ribose 1-diphosphate + uracil -> Diphosphate + UMP  (cytosol)
   Genes: (264199.4.peg.363 and 264199.4.peg.527) or 264199.4.peg.527

Subsystem: Nucleotide salvage pathway